Lysine metabolism in Micromonospora aurantiaca ATCC 27029
Subsystem of AGORA 1.03 Micromonospora aurantiaca ATCC 27029, a genome-scale metabolic model of Micromonospora aurantiaca ATCC 27029. It holds 9 reactions and 12 genes.

- N2-Acetyl-L-aminoadipyl-delta-phosphate + Nicotinamide adenine dinucleotide phosphate - reduced → N2-Acetyl-L-aminoadipate semialdehyde + Nicotinamide adenine dinucleotide phosphate + hydrogenphosphate in the cytosol. Lysine biosynthesis AAA pathway 2/AcetylCoA to Lysine, encoded by g.2745.peg.4201 or g.2745.peg.5746.
- L-2-Amino-6-oxopimelate → Water + proton + 2,3,4,5-Tetrahydrodipicolinate in the cytosol. L-2-Amino-6-oxopimelate conversion to 2,3,4,5-Tetrahydrodipicolinate (spontaneous), encoded by unknown gene.
- Water + Succinyl-CoA + 2,3,4,5-Tetrahydrodipicolinate → Coenzyme A + N-Succinyl-2-L-amino-6-oxoheptanedioate in the cytosol. tetrahydrodipicolinate succinylase (EC 2.3.1.117), encoded by g.2745.peg.4082 or g.2745.peg.4082.
- 2-Oxoglutarate + N-Succinyl-LL-2,6-diaminoheptanedioate ⇌ L-glutamate(1-) + N-Succinyl-2-L-amino-6-oxoheptanedioate in the cytosol. succinyldiaminopimelate transaminase (EC 2.6.1.17), encoded by g.2745.peg.4076.
- Water + N-Succinyl-LL-2,6-diaminoheptanedioate → LL-2,6-Diaminoheptanedioate + Succinate in the cytosol. succinyl-diaminopimelate desuccinylase (EC 3.5.1.18), encoded by g.2745.peg.4053.
- LL-2,6-Diaminoheptanedioate ⇌ meso-2,6-Diaminoheptanedioate in the cytosol. diaminopimelate epimerase (EC 5.1.1.7), encoded by g.2745.peg.927.
- meso-2,6-Diaminoheptanedioate + proton → carbon dioxide + L-lysinium(1+) in the cytosol. diaminopimelate decarboxylase (EC 4.1.1.20), encoded by g.2745.peg.3077 or g.2745.peg.1324 or g.2745.peg.4997.
- L-lysinium(1+) ⇌ (3S)-3,6-Diaminohexanoate in the cytosol. Lysine 2,3-aminomutase (EC 5.4.3.2), encoded by g.2745.peg.2783.
- (3S)-3,6-Diaminohexanoate ⇌ (3S,5S)-3,5-Diaminocaproate in the cytosol. (3S)-3,6-Diaminohexanoate 5,6-aminomutase, encoded by g.2745.peg.2711 or g.2745.peg.2669.